Vitamin E metabolism in Homo sapiens
Subsystem of RPMI_8226 (SysBioChalmers/EnzymeConstrained_humanModels), a genome-scale metabolic model of Homo sapiens. It holds 37 reactions and 27 genes.

1. HMR_6426, EC 1.14.13.30
   alpha-tocotrienol + H+ + NADPH + O2 → 13-hydroxy-alpha-tocotrienol + H2O + NADP+  (cytosol)
   Genes: CYP4F11
   Evidence: PMID 11997390, 10191290, 12368403

2. HMR_6428, EC 1.14.13.30
   13-hydroxy-alpha-tocotrienol + H+ + 2 NADPH + 2 O2 → 13-carboxy-alpha-tocotrienol + 3 H2O + 2 NADP+  (cytosol)
   Genes: CYP4F11
   Evidence: PMID 10191290, 11997390, 12368403

3. HMR_6427, EC 1.14.13.30
   alpha-tocotrienol + H+ + NADPH + O2 → 13-hydroxy-alpha-tocotrienol + H2O + NADP+  (endoplasmic reticulum)
   Genes: CYP4F11
   Evidence: PMID 11997390, 10191290, 12368403

4. HMR_6429, EC 1.14.13.30
   13-hydroxy-alpha-tocotrienol + H+ + 2 NADPH + 2 O2 → 13-carboxy-alpha-tocotrienol + 3 H2O + 2 NADP+  (endoplasmic reticulum)
   Genes: CYP4F11
   Evidence: PMID 10191290, 11997390, 12368403

5. HMR_6432, EC 1.1.1.35, 1.3.3.6, 2.3.1.154, 2.3.1.16, 3.1.2.2, 4.2.1.17, 5.1.99.4, 6.2.1.-
   13-carboxy-alpha-tocotrienol + ATP + CoA + 2 H2O + NAD+ → 11-carboxy-alpha-tocotrienol + AMP + 2 H+ + NADH + PPi + propanoyl-CoA  (mitochondria)
   Genes: ACAA1 or HSD17B10 or HADHA or ACOX3 or ACOT7 or ACOT8 or ECHS1 or SLC27A1 or HSD17B4 or HADHB or HADH or SLC27A2 or SLC27A3 or AASDH or ACOX1 or ACSF2 or SLC27A4 or ACAA2 or ACSF3 or AMACR

6. HMR_6433, EC 1.1.1.35, 1.3.1.34, 1.3.3.6, 2.3.1.16, 3.1.2.2, 3.1.2.27, 4.2.1.17, 5.1.99.4, 5.3.3.8, 6.2.1.-
   11-carboxy-alpha-tocotrienol + ATP + CoA + 2 H2O + NAD+ + O2 → 9-carboxy-alpha-tocotrienol + acetyl-CoA + AMP + 2 H+ + H2O2 + NADH + PPi  (mitochondria)
   Genes: ACAA1 or HSD17B10 or HADHA or ACOX3 or ACOT7 or ACOT8 or DECR1 or ECHS1 or SLC27A1 or HSD17B4 or HADHB or HADH or SLC27A2 or SLC27A3 or AASDH or ACOX1 or ACSF2 or SLC27A4 or ACAA2 or ECI1 or ACSF3 or ECI2 or AMACR or DECR2

7. HMR_6434
   9-carboxy-alpha-tocotrienol + ATP + CoA + 2 H2O + NAD+ → 7-carboxy-alpha-tocotrienol + AMP + 2 H+ + NADH + PPi + propanoyl-CoA  (mitochondria)

8. HMR_6435, EC 1.1.1.35, 1.3.1.34, 1.3.3.6, 2.3.1.16, 3.1.2.2, 3.1.2.27, 4.2.1.17, 5.1.99.4, 5.3.3.8, 6.2.1.-
   7-carboxy-alpha-tocotrienol + ATP + CoA + 2 H2O + O2 → 5-carboxy-alpha-chromanol + acetyl-CoA + AMP + H+ + H2O2 + PPi  (mitochondria)
   Genes: ACAA1 or HSD17B10 or HADHA or ACOX3 or ACOT7 or ACOT8 or DECR1 or ECHS1 or SLC27A1 or HSD17B4 or HADHB or HADH or SLC27A2 or SLC27A3 or AASDH or ACOX1 or ACSF2 or SLC27A4 or ACAA2 or ECI1 or ACSF3 or ECI2 or AMACR or DECR2

9. HMR_6436, EC 1.1.1.35, 1.3.3.6, 2.3.1.154, 2.3.1.16, 3.1.2.2, 4.2.1.17, 5.1.99.4, 6.2.1.-
   5-carboxy-alpha-chromanol + ATP + CoA + 2 H2O + NAD+ + O2 → 3-carboxy-alpha-chromanol + AMP + 2 H+ + H2O2 + NADH + PPi + propanoyl-CoA  (mitochondria)
   Genes: ACAA1 or HSD17B10 or HADHA or ACOX3 or ACOT7 or ACOT8 or ECHS1 or SLC27A1 or HSD17B4 or HADHB or HADH or SLC27A2 or SLC27A3 or AASDH or ACOX1 or ACSF2 or SLC27A4 or ACAA2 or ACSF3 or AMACR

10. HMR_6441, EC 1.14.13.30
   gamma-tocotrienol + H+ + NADPH + O2 → 13-hydroxy-gamma-tocotrienol + H2O + NADP+  (cytosol)
   Genes: CYP4F11
   Evidence: PMID 11997390, 10191290, 12368403

11. HMR_6443, EC 1.14.13.30
   13-hydroxy-gamma-tocotrienol + H+ + 2 NADPH + 2 O2 → 13-carboxy-gamma-tocotrienol + 3 H2O + 2 NADP+  (cytosol)
   Genes: CYP4F11
   Evidence: PMID 11997390, 10191290, 12368403

12. HMR_6442, EC 1.14.13.30
   gamma-tocotrienol + H+ + NADPH + O2 → 13-hydroxy-gamma-tocotrienol + H2O + NADP+  (endoplasmic reticulum)
   Genes: CYP4F11
   Evidence: PMID 11997390, 10191290, 12368403

13. HMR_6444, EC 1.14.13.30
   13-hydroxy-gamma-tocotrienol + H+ + 2 NADPH + 2 O2 → 13-carboxy-gamma-tocotrienol + 3 H2O + 2 NADP+  (endoplasmic reticulum)
   Genes: CYP4F11
   Evidence: PMID 11997390, 10191290, 12368403

14. HMR_6447
   13-carboxy-gamma-tocotrienol + ATP + CoA + 2 H2O + NAD+ → 11-carboxy-gamma-tocotrienol + AMP + 2 H+ + NADH + PPi + propanoyl-CoA  (mitochondria)

15. HMR_6448, EC 1.1.1.35, 1.3.1.34, 1.3.3.6, 2.3.1.16, 3.1.2.2, 3.1.2.27, 4.2.1.17, 5.1.99.4, 5.3.3.8, 6.2.1.-
   11-carboxy-gamma-tocotrienol + ATP + CoA + 2 H2O + NAD+ + O2 → 9-carboxy-gamma-tocotrienol + acetyl-CoA + AMP + 2 H+ + H2O2 + NADH + PPi  (mitochondria)
   Genes: ACAA1 or HSD17B10 or HADHA or ACOX3 or ACOT7 or ACOT8 or DECR1 or ECHS1 or SLC27A1 or HSD17B4 or HADHB or HADH or SLC27A2 or SLC27A3 or AASDH or ACOX1 or ACSF2 or SLC27A4 or ACAA2 or ECI1 or ACSF3 or ECI2 or AMACR or DECR2

16. HMR_6450, EC 1.1.1.35, 1.3.3.6, 2.3.1.154, 2.3.1.16, 3.1.2.2, 4.2.1.17, 5.1.99.4, 6.2.1.-
   9-carboxy-gamma-tocotrienol + ATP + CoA + 2 H2O + NAD+ → 7-carboxy-gamma-tocotrienol + AMP + 2 H+ + NADH + PPi + propanoyl-CoA  (mitochondria)
   Genes: ACAA1 or HSD17B10 or HADHA or ACOX3 or ACOT7 or ACOT8 or ECHS1 or SLC27A1 or HSD17B4 or HADHB or HADH or SLC27A2 or SLC27A3 or AASDH or ACOX1 or ACSF2 or SLC27A4 or ACAA2 or ACSF3 or AMACR

17. HMR_6451, EC 1.1.1.35, 1.3.1.34, 1.3.3.6, 2.3.1.16, 3.1.2.2, 3.1.2.27, 4.2.1.17, 5.1.99.4, 5.3.3.8, 6.2.1.-
   7-carboxy-gamma-tocotrienol + ATP + CoA + 2 H2O + O2 → 5-carboxy-gamma-chromanol + acetyl-CoA + AMP + H+ + H2O2 + PPi  (mitochondria)
   Genes: ACAA1 or HSD17B10 or HADHA or ACOX3 or ACOT7 or ACOT8 or DECR1 or ECHS1 or SLC27A1 or HSD17B4 or HADHB or HADH or SLC27A2 or SLC27A3 or AASDH or ACOX1 or ACSF2 or SLC27A4 or ACAA2 or ECI1 or ACSF3 or ECI2 or AMACR or DECR2

18. HMR_6453, EC 1.1.1.35, 1.3.3.6, 2.3.1.154, 2.3.1.16, 3.1.2.2, 4.2.1.17, 5.1.99.4, 6.2.1.-
   5-carboxy-gamma-chromanol + ATP + CoA + 2 H2O + NAD+ + O2 → AMP + gamma-carboxyethyl-hydroxychroman + 2 H+ + H2O2 + NADH + PPi + propanoyl-CoA  (mitochondria)
   Genes: ACAA1 or HSD17B10 or HADHA or ACOX3 or ACOT7 or ACOT8 or ECHS1 or SLC27A1 or HSD17B4 or HADHB or HADH or SLC27A2 or SLC27A3 or AASDH or ACOX1 or ACSF2 or SLC27A4 or ACAA2 or ACSF3 or AMACR

19. HMR_6464, EC 1.14.13.30
   gamma-tocopherol + H+ + NADPH + O2 → 13-hydroxy-gamma-tocopherol + H2O + NADP+  (cytosol)
   Genes: CYP4F11
   Evidence: PMID 11997390

20. HMR_6466, EC 1.14.13.30
   13-hydroxy-gamma-tocopherol + H+ + 2 NADPH + 2 O2 → 13-carboxy-gamma-tocopherol + 3 H2O + 2 NADP+  (cytosol)
   Genes: CYP4F11
   Evidence: PMID 11997390

21. HMR_6465, EC 1.14.13.30
   gamma-tocopherol + H+ + NADPH + O2 → 13-hydroxy-gamma-tocopherol + H2O + NADP+  (endoplasmic reticulum)
   Genes: CYP4F11
   Evidence: PMID 11997390

22. HMR_6467, EC 1.14.13.30
   13-hydroxy-gamma-tocopherol + H+ + 2 NADPH + 2 O2 → 13-carboxy-gamma-tocopherol + 3 H2O + 2 NADP+  (endoplasmic reticulum)
   Genes: CYP4F11
   Evidence: PMID 11997390

23. HMR_6470
   13-carboxy-gamma-tocopherol + ATP + CoA + 2 H2O + NAD+ + O2 → 11-carboxy-gamma-chromanol + AMP + 2 H+ + H2O2 + NADH + PPi + propanoyl-CoA  (mitochondria)

24. HMR_6471, EC 1.1.1.35, 1.3.3.6, 2.3.1.154, 2.3.1.16, 3.1.2.2, 4.2.1.17, 5.1.99.4, 6.2.1.-
   11-carboxy-gamma-chromanol + ATP + CoA + 2 H2O + NAD+ + O2 → 9-carboxy-gamma-chromanol + acetyl-CoA + AMP + 2 H+ + H2O2 + NADH + PPi  (mitochondria)
   Genes: ACAA1 or HSD17B10 or HADHA or ACOX3 or ACOT7 or ACOT8 or ECHS1 or SLC27A1 or HSD17B4 or HADHB or HADH or SLC27A2 or SLC27A3 or AASDH or ACOX1 or ACSF2 or SLC27A4 or ACAA2 or ACSF3 or AMACR

25. HMR_6472, EC 1.1.1.35, 1.3.3.6, 2.3.1.154, 2.3.1.16, 3.1.2.2, 4.2.1.17, 5.1.99.4, 6.2.1.-
   9-carboxy-gamma-chromanol + ATP + CoA + 2 H2O + NAD+ + O2 → 7-carboxy-gamma-chromanol + AMP + 2 H+ + H2O2 + NADH + PPi + propanoyl-CoA  (mitochondria)
   Genes: ACAA1 or HSD17B10 or HADHA or ACOX3 or ACOT7 or ACOT8 or ECHS1 or SLC27A1 or HSD17B4 or HADHB or HADH or SLC27A2 or SLC27A3 or AASDH or ACOX1 or ACSF2 or SLC27A4 or ACAA2 or ACSF3 or AMACR

26. HMR_6473, EC 1.1.1.35, 1.3.3.6, 2.3.1.154, 2.3.1.16, 3.1.2.2, 4.2.1.17, 5.1.99.4, 6.2.1.-
   7-carboxy-gamma-chromanol + ATP + CoA + 2 H2O + NAD+ + O2 → 5-carboxy-gamma-chromanol + acetyl-CoA + AMP + 2 H+ + H2O2 + NADH + PPi  (mitochondria)
   Genes: ACAA1 or HSD17B10 or HADHA or ACOX3 or ACOT7 or ACOT8 or ECHS1 or SLC27A1 or HSD17B4 or HADHB or HADH or SLC27A2 or SLC27A3 or AASDH or ACOX1 or ACSF2 or SLC27A4 or ACAA2 or ACSF3 or AMACR

27. HMR_6476, EC 1.14.13.30
   alpha-tocopherol + H+ + NADPH + O2 → 13-hydroxy-alpha-tocopherol + H2O + NADP+  (cytosol)
   Genes: CYP4F11
   Evidence: PMID 11997390

28. HMR_6478, EC 1.14.13.30
   13-hydroxy-alpha-tocopherol + H+ + 2 NADPH + 2 O2 → 13-carboxy-alpha-tocopherol + 3 H2O + 2 NADP+  (cytosol)
   Genes: CYP4F11
   Evidence: PMID 11997390

29. HMR_6477, EC 1.14.13.30
   alpha-tocopherol + H+ + NADPH + O2 → 13-hydroxy-alpha-tocopherol + H2O + NADP+  (endoplasmic reticulum)
   Genes: CYP4F11
   Evidence: PMID 11997390

30. HMR_6479, EC 1.14.13.30
   13-hydroxy-alpha-tocopherol + H+ + 2 NADPH + 2 O2 → 13-carboxy-alpha-tocopherol + 3 H2O + 2 NADP+  (endoplasmic reticulum)
   Genes: CYP4F11
   Evidence: PMID 11997390

31. HMR_6482
   13-carboxy-alpha-tocopherol + ATP + CoA + 2 H2O + NAD+ + O2 → 11-carboxy-alpha-chromanol + AMP + 2 H+ + H2O2 + NADH + PPi + propanoyl-CoA  (mitochondria)

32. HMR_6484, EC 1.1.1.35, 1.3.3.6, 2.3.1.154, 2.3.1.16, 3.1.2.2, 4.2.1.17, 5.1.99.4, 6.2.1.-
   11-carboxy-alpha-chromanol + ATP + CoA + 2 H2O + NAD+ + O2 → 9-carboxy-alpha-chromanol + acetyl-CoA + AMP + 2 H+ + H2O2 + NADH + PPi  (mitochondria)
   Genes: ACAA1 or HSD17B10 or HADHA or ACOX3 or ACOT7 or ACOT8 or ECHS1 or SLC27A1 or HSD17B4 or HADHB or HADH or SLC27A2 or SLC27A3 or AASDH or ACOX1 or ACSF2 or SLC27A4 or ACAA2 or ACSF3 or AMACR

33. HMR_6486, EC 1.1.1.35, 1.3.3.6, 2.3.1.154, 2.3.1.16, 3.1.2.2, 4.2.1.17, 5.1.99.4, 6.2.1.-
   9-carboxy-alpha-chromanol + ATP + CoA + 2 H2O + NAD+ + O2 → 7-carboxy-alpha-chromanol + AMP + 2 H+ + H2O2 + NADH + PPi + propanoyl-CoA  (mitochondria)
   Genes: ACAA1 or HSD17B10 or HADHA or ACOX3 or ACOT7 or ACOT8 or ECHS1 or SLC27A1 or HSD17B4 or HADHB or HADH or SLC27A2 or SLC27A3 or AASDH or ACOX1 or ACSF2 or SLC27A4 or ACAA2 or ACSF3 or AMACR

34. HMR_6488
   7-carboxy-alpha-chromanol + ATP + CoA + 2 H2O + NAD+ + O2 → 5-carboxy-alpha-chromanol + acetyl-CoA + AMP + 2 H+ + H2O2 + NADH + PPi  (mitochondria)

35. HMR_6492, EC 3.2.1.31
   gamma-CEHC-glucuronide + H2O ⇌ gamma-carboxyethyl-hydroxychroman + glucuronate + H+  (cytosol)
   Genes: GUSB
   Evidence: PMID 10191290

36. HMR_6495, EC 2.4.1.17
   3-carboxy-alpha-chromanol + UDP-glucuronate → alpha-CEHC-glucuronide + UDP  (cytosol)
   Genes: UGT2B10
   Evidence: PMID 10191290

37. HMR_6496, EC 3.2.1.31
   alpha-CEHC-glucuronide + H2O → 3-carboxy-alpha-chromanol + glucuronate + H+  (cytosol)
   Genes: GUSB
   Evidence: PMID 10191290, 11818531, 11087858, 10690708

Genes: CYP4F11, ACAA1, HSD17B10, HADHA, ACOX3, ACOT7, ACOT8, ECHS1, SLC27A1, HSD17B4, HADHB, HADH, SLC27A2, SLC27A3, AASDH, ACOX1, ACSF2, SLC27A4, ACAA2, ACSF3, AMACR, DECR1, ECI1, ECI2, DECR2, GUSB, UGT2B10